Path2Models BMID000000142604: Thiamine metabolism
Organism: Halobacillus halophilus (strain ATCC 35676 / DSM 2266 / JCM 20832 / NBRC 102448/ NCIMB 2269)
14 reactions and 13 genes.
The model assigns no subsystems; reactions are grouped by the KEGG pathway of their KEGG reaction, so a group may be only a fragment of its pathway. Arrows are two-way because the pipeline did not curate directions.

1. ATP:thiamine-diphosphate phosphotransferase, EC 2.7.4.15, 2.7.6.2
   Thiamin triphosphate + ADP <-> ATP + Thiamine diphosphate  (intracellular)
   Genes: HBHAL_2918

2. ATP:thiamin-phosphate phosphotransferase, EC 2.7.4.16
   ATP + thiamine(1+) monophosphate(2-) <-> ADP + Thiamine diphosphate  (intracellular)
   Genes: HBHAL_1408

3. ATP:thiamine diphosphotransferase, EC 2.7.6.2
   H(+) + AMP + Thiamine diphosphate <-> ATP + Thiamine  (intracellular)
   Genes: HBHAL_2918

4. Thiamin hydrolase, EC 3.5.99.2
   H2O + Thiamine <-> H(+) + 4-amino-5-hydroxymethyl-2-methylpyrimidine + 5-(2-hydroxyethyl)-4-methylthiazole  (intracellular)
   Genes: HBHAL_4925

5. ATP:4-amino-5-hydroxymethyl-2-methylpyrimidine 5-phosphotransferase, EC 2.7.1.49
   H(+) + ADP + 4-amino-2-methyl-5-phosphonatomethylpyrimidine(2-) <-> ATP + 4-amino-5-hydroxymethyl-2-methylpyrimidine  (intracellular)
   Genes: HBHAL_4924

6. ATP:4-methyl-5-(2-hydroxyethyl)-thiazole 2-phosphotransferase, EC 2.7.1.50
   H(+) + ADP + 4-methyl-5-(2-phosphonatooxyethyl)thiazole(2-) <-> ATP + 5-(2-hydroxyethyl)-4-methylthiazole  (intracellular)
   Genes: HBHAL_4923

7. Thiamin diphosphate phosphohydrolase, EC 3.6.1.15
   H2O + Thiamine diphosphate <-> H(+) + thiamine(1+) monophosphate(2-) + phosphate  (intracellular)
   Genes: HBHAL_1408

8. 2-methyl-4-amino-5-hydroxymethylpyrimidine-diphosphate:4-methyl-5-(2-phosphoethyl)-thiazole 2-methyl-4-aminopyridine-5-methenyltransferase, EC 2.5.1.3
   H(+) + 2-Methyl-4-amino-5-hydroxymethylpyrimidine diphosphate + 4-methyl-5-(2-phosphonatooxyethyl)thiazole(2-) <-> diphosphate(3-) + thiamine(1+) monophosphate(2-)  (intracellular)
   Genes: HBHAL_4922

9. Thiamin-triphosphate phosphohydrolase, EC 3.6.1.28
   Thiamin triphosphate + H2O <-> H(+) + Thiamine diphosphate + phosphate  (intracellular)
   Genes: HBHAL_2918

10. glycine oxidase, EC 1.4.3.19
   2-iminoacetate <-> glycine  (intracellular)
   Genes: HBHAL_3421

11. L-cysteine:[ThiI] sulfurtransferase, EC 2.8.1.7
   L-cysteine zwitterion + [Enzyme]-cysteine <-> L-alanine zwitterion + [Enzyme]-S-sulfanylcysteine  (intracellular)
   Genes: HBHAL_1245 or HBHAL_3621 or HBHAL_3793 or HBHAL_3929

12. R07461
   [Enzyme]-S-sulfanylcysteine + C15813 <-> C15814  (intracellular)
   Genes: HBHAL_3792

13. ATP:4-amino-2-methyl-5-phosphomethylpyrimidine phosphotransferase, EC 2.7.4.7
   2-Methyl-4-amino-5-hydroxymethylpyrimidine diphosphate + ADP <-> ATP + 4-amino-2-methyl-5-phosphonatomethylpyrimidine(2-)  (intracellular)
   Genes: HBHAL_4924

14. 1-Deoxy-D-xylulose-5-phosphate pyruvate-lyase (carboxylating), EC 2.2.1.7
   H(+) + pyruvate + D-glyceraldehyde 3-phosphate <-> CO(2) + 1-deoxy-D-xylulose 5-phosphate(2-)  (intracellular)
   Genes: HBHAL_3471